One subsystem of AGORA2 Enterococcus faecalis UAA1489, a genome-scale metabolic model of Enterococcus faecalis UAA1489, version 2.01: 7 reactions and 2 genes.

1. Ferrochelatase, Cytosol
   Fe2+ + Protoporphyrin => 2 H+ + Protoheme  (cytosol)
   Genes: UA9_RS14030

2. glutamate-1-semialdehyde aminotransferase, EC 5.4.3.8
   L-Glutamate 1-semialdehyde <=> 5-Amino-4-oxopentanoate  (cytosol)

3. Porphobilinogen Synthase, EC 4.2.1.24
   2 5-Amino-4-oxopentanoate => 2 H2O + H+ + Porphobilinogen  (cytosol)

4. Hydroxymethylbilane Synthase, EC 2.5.1.61, 4.3.1.8
   H2O + 4 Porphobilinogen => Hydroxymethylbilane + 4 Ammonium  (cytosol)

5. Uroporphyrinogen-Iii Synthase, EC 4.2.1.75
   Hydroxymethylbilane => H2O + Uroporphyrinogen III  (cytosol)

6. Uroporphyrinogen Decarboxylase (Uroporphyrinogen Iii), EC 4.1.1.37
   4 H+ + Uroporphyrinogen III => 4 CO2 + Coproporphyrinogen III  (cytosol)

7. Coproporphyrinogen Oxidase (O2 Required), EC 1.3.3.3
   Coproporphyrinogen III + 2 H+ + O2 => 2 CO2 + 2 H2O + Protoporphyrinogen IX  (cytosol)
   Genes: UA9_RS10410

Subsystem: Heme synthesis